One subsystem of 28116.7 (emmamglass/PATHGENN), a genome-scale metabolic model of Bacteroides ovatus: 6 reactions and 6 genes.
The model file names no subsystems; reactions are grouped by the subsystem or pathway that their identifiers have in BiGG, VMH, KEGG or MetaCyc, so a group may be only a fragment of its pathway.
Gene identifiers with a prefix, such as clg:Calag_1231, appear to be sequence matches in KEGG and can belong to other species.

1. thiosulfate:6-decylubiquinone oxidoreductase, EC 1.8.5.2
   Decylubiquinone + 2 H2S2O3 <=> Decylubiquinol + Tetrathionate  (cytosol)
   Genes: clg:Calag_1231

2. alkanesulfonate, reduced-FMN:oxygen oxidoreductase, EC 1.14.14.5
   Alkanesulfonate + O2 + FMNH2 <=> H2O + FMN + Sulfite + RCHO  (cytosol)
   Genes: pam:PANA_1376

3. Sulfite Reductase (Ferredoxin), EC 1.8.7.1
   6 H+ + Sulfite + 6 Reducedferredoxin <=> 3 H2O + H2S + 6 Oxidizedferredoxin  (cytosol)
   Genes: shg:Sph21_3190

4. Phosphoadenylyl-Sulfate Reductase (Thioredoxin), EC 1.8.4.8
   3-phosphoadenylylsulfate + trdrd <=> Adenosine 3-5-bisphosphate + H+ + Sulfite + trdox  (cytosol)
   Genes: mvu:Metvu_0050

5. 3'-Phospho-5'-Adenylyl Sulfate 3'-Phosphohydrolase, EC 3.1.3.7
   H2O + 3-phosphoadenylylsulfate => Phosphate + APS  (cytosol)
   Genes: boa:Bovatus_00259 or boa:Bovatus_04092

6. L-Homocysteine Hydrogen-Sulfide-Lyase (Deaminating; 2-Oxobutanoate-Forming), EC 4.4.1.2
   H2O + Homocysteine => NH3 + H+ + 2-Oxobutyrate + H2S  (cytosol)

Genes: clg:Calag_1231, pam:PANA_1376, boa:Bovatus_00259, boa:Bovatus_04092, shg:Sph21_3190, mvu:Metvu_0050

Subsystem: Sulfur metabolism